Cardiolipin Biosynthesis CL(18:0/18:0/22:5(7Z,10Z,13Z,16Z,19Z)/20:4(5Z,8Z,11Z,14Z)) (SMP0028085, PW028962)

Organism: Homo sapiens
Category: Metabolic

Description
Cardiolipin (CL) is an important component of the inner mitochondrial membrane where it constitutes about 20% of the total lipid composition. It is essential for the optimal function of numerous enzymes that are involved in mitochondrial energy metabolism. (Wikipedia) Cardiolipin biosynthesis occurs mainly in the mitochondria, but there also exists an alternative synthesis route for CDP-diacylglycerol that takes place in the endoplasmic reticulum. This second route may supplement this pathway. All membrane-localized enzymes are coloured dark green in the image. First, dihydroxyacetone phosphate (or glycerone phosphate) from glycolysis is used by the cytosolic enzyme glycerol-3-phosphate dehydrogenase [NAD(+)] to synthesize sn-glycerol 3-phosphate. Second, the mitochondrial outer membrane enzyme glycerol-3-phosphate acyltransferase esterifies an acyl-group to the sn-1 position of sn-glycerol 3-phosphate to form 1-acyl-sn-glycerol 3-phosphate (lysophosphatidic acid or LPA). Third, the enzyme 1-acyl-sn-glycerol-3-phosphate acyltransferase converts LPA into phosphatidic acid (PA or 1,2-diacyl-sn-glycerol 3-phosphate) by esterifying an acyl-group to the sn-2 position of the glycerol backbone. PA is then transferred to the inner mitochondrial membrane to continue cardiolipin synthesis. Fourth, magnesium-dependent phosphatidate cytidylyltransferase catalyzes the conversion of PA into CDP-diacylglycerol. Fifth, CDP-diacylglycerol--glycerol-3-phosphate 3-phosphatidyltransferase synthesizes phosphatidylglycerophosphate (PGP). Sixth, phosphatidylglycerophosphatase and protein-tyrosine phosphatase dephosphorylates PGP to form phosphatidylglycerol (PG). Last, cardiolipin synthase catalyzes the synthesis of cardiolipin by transferring a phosphatidyl group from a second CDP-diacylglycerol to PG. It requires a divalent metal cation cofactor.

Proteins
Phosphatidate cytidylyltransferase 2 (CDS2, O95674); Cardiolipin synthase (CRLS1, Q9UJA2); CDP-diacylglycerol--glycerol-3-phosphate 3-phosphatidyltransferase, mitochondrial (PGS1, Q32NB8); Glycerol-3-phosphate acyltransferase 1, mitochondrial (GPAM, Q9HCL2); Glycerol-3-phosphate dehydrogenase [NAD(+)], cytoplasmic (GPD1, P21695); Phosphatidylglycerophosphatase and protein-tyrosine phosphatase 1 (PTPMT1, Q8WUK0); 1-acyl-sn-glycerol-3-phosphate acyltransferase epsilon (AGPAT5, Q9NUQ2)

Metabolites
CDP-DG(18:0/18:0); CDP-DG(22:5(7Z,10Z,13Z,16Z,19Z)/20:4(5Z,8Z,11Z,14Z)); CL(18:0/18:0/22:5(7Z,10Z,13Z,16Z,19Z)/20:4(5Z,8Z,11Z,14Z)); Coenzyme A; Cytidine monophosphate; Cytidine triphosphate; Dihydroxyacetone phosphate; Glycerol 3-phosphate; Hydrogen Ion; LPA(18:0/0:0); NAD; NADH; PA(18:0/18:0); PG(18:0/18:0); PGP(18:0/18:0); Phosphate; Pyrophosphate; Stearoyl-CoA; Water

Reactions
1. NADH + Dihydroxyacetone phosphate + Hydrogen Ion => NAD + Glycerol 3-phosphate; catalyst: Glycerol-3-phosphate dehydrogenase [NAD(+)], cytoplasmic (GPD1)
2. Stearoyl-CoA + Glycerol 3-phosphate => Coenzyme A + LPA(18:0/0:0); catalyst: Glycerol-3-phosphate acyltransferase 1, mitochondrial (GPAM)
3. Stearoyl-CoA + LPA(18:0/0:0) => Coenzyme A + PA(18:0/18:0); catalyst: 1-acyl-sn-glycerol-3-phosphate acyltransferase epsilon (AGPAT5)
4. Cytidine triphosphate + PA(18:0/18:0) => Pyrophosphate + CDP-DG(18:0/18:0); catalyst: Phosphatidate cytidylyltransferase 2 (CDS2); EC 2.7.7.41
5. CDP-DG(18:0/18:0) + Glycerol 3-phosphate => Cytidine monophosphate + PGP(18:0/18:0); catalyst: CDP-diacylglycerol--glycerol-3-phosphate 3-phosphatidyltransferase, mitochondrial (PGS1); EC 2.7.8.5
6. Water + PGP(18:0/18:0) => PG(18:0/18:0) + Phosphate; catalyst: Phosphatidylglycerophosphatase and protein-tyrosine phosphatase 1 (PTPMT1)
7. PG(18:0/18:0) + CDP-DG(22:5(7Z,10Z,13Z,16Z,19Z)/20:4(5Z,8Z,11Z,14Z)) => Cytidine monophosphate + CL(18:0/18:0/22:5(7Z,10Z,13Z,16Z,19Z)/20:4(5Z,8Z,11Z,14Z)); catalyst: Cardiolipin synthase (CRLS1)

Linked pathways
Glycolysis via Dihydroxyacetone phosphate

References
PMID 16678169, PMID 21173190, PMID 22409430, PMID 18238778, PMID 16460752, PMID 24549054, PMID 7772607, PMID 14702039, PMID 17974005